bin24.mdl (vicru93/Community-scale-metabolic-modelling-in-AD): Reactions with no subsystem (part 2 of 2)
Organism: an organism or community that the file does not name
86 reactions and 223 genes.

31. 13-methyl-3-oxo-tetra-decanoyl-ACP:NADP+ oxidoreductase, EC 1.1.1.0
   NADPH + H+ + 13-methyl-3-oxo-tetra-decanoyl-ACP <=> NADP + 13-methyl-3-hydroxy-tetra-decanoyl-ACP  (cytosol)
   Genes: bin24_SPAdes_re-assembly_contigs.fa_assembly.RAST.CDS.762_mRNA and bin24_SPAdes_re-assembly_contigs.fa_assembly.RAST.CDS.762

32. 8-methyl-3-oxo-nonanoyl-ACP:NADP+ oxidoreductase, EC 1.1.1.0
   NADPH + H+ + 8-methyl-3-oxo-nonanoyl-ACP <=> NADP + 8-methyl-3-hydroxy-nonanoyl-ACP  (cytosol)
   Genes: bin24_SPAdes_re-assembly_contigs.fa_assembly.RAST.CDS.762_mRNA and bin24_SPAdes_re-assembly_contigs.fa_assembly.RAST.CDS.762

33. NAD kinase (dTTP), EC 2.7.1.23
   NAD + TTP => NADP + H+ + dTDP  (cytosol)
   Genes: bin24_SPAdes_re-assembly_contigs.fa_assembly.RAST.CDS.788 and bin24_SPAdes_re-assembly_contigs.fa_assembly.RAST.CDS.788_mRNA

34. methionyl aminopeptidase
   H2O + gly-pro-L => Glycine + L-Proline  (cytosol)
   Genes: (bin24_SPAdes_re-assembly_contigs.fa_assembly.RAST.CDS.865_mRNA and bin24_SPAdes_re-assembly_contigs.fa_assembly.RAST.CDS.865) or (bin24_SPAdes_re-assembly_contigs.fa_assembly.RAST.CDS.413 and bin24_SPAdes_re-assembly_contigs.fa_assembly.RAST.CDS.413_mRNA)

35. 3-Hydroxyoctodecanoyl-ACP:NADP+ oxidoreductase, EC 1.1.1.0
   NADPH + H+ + 3-Oxooctodecanoyl-ACP <=> NADP + 3-Hydroxyoctodecanoyl-ACP  (cytosol)
   Genes: bin24_SPAdes_re-assembly_contigs.fa_assembly.RAST.CDS.762_mRNA and bin24_SPAdes_re-assembly_contigs.fa_assembly.RAST.CDS.762

36. isopentadecanoyl-Diacylglycerol kinase, EC 2.7.1.107
   ATP + 1,2-Diisopentadecanoyl-sn-glycerol <=> ADP + 1,2-diisopentadecanoyl-sn-glycerol 3-phosphate  (cytosol)
   Genes: bin24_SPAdes_re-assembly_contigs.fa_assembly.RAST.CDS.271 and bin24_SPAdes_re-assembly_contigs.fa_assembly.RAST.CDS.271_mRNA

37. isopentadecanoyl-phosphatidate cytidylyltransferase, EC 2.7.7.41
   CTP + 1,2-diisopentadecanoyl-sn-glycerol 3-phosphate => PPi + H+ + CDP-1,2-diisopentadecanoylglycerol  (cytosol)
   Genes: bin24_SPAdes_re-assembly_contigs.fa_assembly.RAST.CDS.1411_mRNA and bin24_SPAdes_re-assembly_contigs.fa_assembly.RAST.CDS.1411

38. 4-methyl-3-oxo-pentanoyl-ACP:NADP+ oxidoreductase, EC 1.1.1.0
   NADPH + H+ + 4-methyl-3-oxo-pentanoyl-ACP <=> NADP + 4-methyl-3-hydroxy-pentanoyl-ACP  (cytosol)
   Genes: bin24_SPAdes_re-assembly_contigs.fa_assembly.RAST.CDS.762_mRNA and bin24_SPAdes_re-assembly_contigs.fa_assembly.RAST.CDS.762

39. 10-methyl-3-oxo-undecanoyl-ACP:NADP+ oxidoreductase, EC 1.1.1.0
   NADPH + H+ + 10-methyl-3-oxo-undecanoyl-ACP <=> NADP + 10-methyl-3-hydroxy-undecanoyl-ACP  (cytosol)
   Genes: bin24_SPAdes_re-assembly_contigs.fa_assembly.RAST.CDS.762_mRNA and bin24_SPAdes_re-assembly_contigs.fa_assembly.RAST.CDS.762

40. 5-methyl-3-oxo-hexanoyl-ACP:NADP+ oxidoreductase, EC 1.1.1.0
   NADPH + H+ + 5-methyl-3-oxo-hexanoyl-ACP <=> NADP + 5-methyl-3-hydroxy-hexanoyl-ACP  (cytosol)
   Genes: bin24_SPAdes_re-assembly_contigs.fa_assembly.RAST.CDS.762_mRNA and bin24_SPAdes_re-assembly_contigs.fa_assembly.RAST.CDS.762

41. Acetyl-CoA:carbon-dioxide ligase (ADP-forming), EC 6.4.1.2
   Acetyl-CoA + Carboxybiotin-carboxyl-carrier protein => Malonyl-CoA + Holo-[carboxylase]  (cytosol)
   Genes: bin24_SPAdes_re-assembly_contigs.fa_assembly.RAST.CDS.1154

42. 7-methyl-3-oxo-octanoyl-ACP:NADP+ oxidoreductase, EC 1.1.1.0
   NADPH + H+ + 7-methyl-3-oxo-octanoyl-ACP <=> NADP + 7-methyl-3-hydroxy-octanoyl-ACP  (cytosol)
   Genes: bin24_SPAdes_re-assembly_contigs.fa_assembly.RAST.CDS.762_mRNA and bin24_SPAdes_re-assembly_contigs.fa_assembly.RAST.CDS.762

43. aminopeptidase, EC 3.4.13.18
   H2O + Ala-Leu => L-Alanine + L-Leucine  (cytosol)
   Genes: (bin24_SPAdes_re-assembly_contigs.fa_assembly.RAST.CDS.865_mRNA and bin24_SPAdes_re-assembly_contigs.fa_assembly.RAST.CDS.865) or (bin24_SPAdes_re-assembly_contigs.fa_assembly.RAST.CDS.413 and bin24_SPAdes_re-assembly_contigs.fa_assembly.RAST.CDS.413_mRNA)

44. 14-methyl-3-oxo-pentadecanoyl-ACP:NADP+ oxidoreductase, EC 1.1.1.0
   NADPH + H+ + 14-methyl-3-oxo-pentadecanoyl-ACP <=> NADP + 14-methyl-3-hydroxy-pentadecanoyl-ACP  (cytosol)
   Genes: bin24_SPAdes_re-assembly_contigs.fa_assembly.RAST.CDS.762_mRNA and bin24_SPAdes_re-assembly_contigs.fa_assembly.RAST.CDS.762

45. dTDP-6-deoxy-L-mannose:NADP+ 4-oxidoreductase, EC 1.1.1.133
   NADP + GDP-L-rhamnose <=> NADPH + H+ + GDP-4-oxo-L-rhamnose  (cytosol)
   Genes: bin24_SPAdes_re-assembly_contigs.fa_assembly.RAST.CDS.178_mRNA and bin24_SPAdes_re-assembly_contigs.fa_assembly.RAST.CDS.178 and bin24_SPAdes_re-assembly_contigs.fa_assembly.RAST.CDS.770_mRNA and bin24_SPAdes_re-assembly_contigs.fa_assembly.RAST.CDS.770

46. 6-methyl-3-oxo-octanoyl-ACP:NADP+ oxidoreductase, EC 1.1.1.0
   NADPH + H+ + 6-methyl-3-oxo-octanoyl-ACP <=> NADP + 6-methyl-3-hydroxy-octanoyl-ACP  (cytosol)
   Genes: bin24_SPAdes_re-assembly_contigs.fa_assembly.RAST.CDS.762_mRNA and bin24_SPAdes_re-assembly_contigs.fa_assembly.RAST.CDS.762

47. 12-methyl-3-oxo-tetra-decanoyl-ACP:NADP+ oxidoreductase, EC 1.1.1.0
   NADPH + H+ + 12-methyl-3-oxo-tetra-decanoyl-ACP <=> NADP + 12-methyl-3-hydroxy-tetra-decanoyl-ACP  (cytosol)
   Genes: bin24_SPAdes_re-assembly_contigs.fa_assembly.RAST.CDS.762_mRNA and bin24_SPAdes_re-assembly_contigs.fa_assembly.RAST.CDS.762

48. isohexadecanoyl-Diacylglycerol kinase, EC 2.7.1.107
   ATP + 1,2-Diisohexadecanoyl-sn-glycerol => ADP + 1,2-diisohexadecanoyl-sn-glycerol 3-phosphate  (cytosol)
   Genes: bin24_SPAdes_re-assembly_contigs.fa_assembly.RAST.CDS.271 and bin24_SPAdes_re-assembly_contigs.fa_assembly.RAST.CDS.271_mRNA

49. isohexadecanoyl-phosphatidate cytidylyltransferase, EC 2.7.7.41
   CTP + 1,2-diisohexadecanoyl-sn-glycerol 3-phosphate => PPi + H+ + CDP-1,2-diisohexadecanoylglycerol  (cytosol)
   Genes: bin24_SPAdes_re-assembly_contigs.fa_assembly.RAST.CDS.1411_mRNA and bin24_SPAdes_re-assembly_contigs.fa_assembly.RAST.CDS.1411

50. 14-methyl-3-oxo-hexa-decanoyl-ACP:NADP+ oxidoreductase, EC 1.1.1.0
   NADPH + H+ + 14-methyl-3-oxo-hexa-decanoyl-ACP <=> NADP + 14-methyl-3-hydroxy-hexa-decanoyl-ACP  (cytosol)
   Genes: bin24_SPAdes_re-assembly_contigs.fa_assembly.RAST.CDS.762_mRNA and bin24_SPAdes_re-assembly_contigs.fa_assembly.RAST.CDS.762

51. 11-methyl-3-oxo-dodecanoyl-ACP:NADP+ oxidoreductase, EC 1.1.1.0
   NADPH + H+ + 11-methyl-3-oxo-dodecanoyl-ACP <=> NADP + 11-methyl-3-hydroxy-dodecanoyl-ACP  (cytosol)
   Genes: bin24_SPAdes_re-assembly_contigs.fa_assembly.RAST.CDS.762_mRNA and bin24_SPAdes_re-assembly_contigs.fa_assembly.RAST.CDS.762

52. 15-methyl-3-oxo-hexa-decanoyl-ACP:NADP+ oxidoreductase, EC 1.1.1.0
   NADPH + H+ + 15-methyl-3-oxo-hexa-decanoyl-ACP <=> NADP + 15-methyl-3-hydroxy-hexa-decanoyl-ACP  (cytosol)
   Genes: bin24_SPAdes_re-assembly_contigs.fa_assembly.RAST.CDS.762_mRNA and bin24_SPAdes_re-assembly_contigs.fa_assembly.RAST.CDS.762

53. isoheptadecanoyl-Diacylglycerol kinase, EC 2.7.1.107
   ATP + 1,2-Diisoheptadecanoyl-sn-glycerol <=> ADP + 1,2-diisoheptadecanoyl-sn-glycerol 3-phosphate  (cytosol)
   Genes: bin24_SPAdes_re-assembly_contigs.fa_assembly.RAST.CDS.271 and bin24_SPAdes_re-assembly_contigs.fa_assembly.RAST.CDS.271_mRNA

54. isoheptadecanoyl-phosphatidate cytidylyltransferase, EC 2.7.7.41
   CTP + 1,2-diisoheptadecanoyl-sn-glycerol 3-phosphate => PPi + H+ + CDP-1,2-diisoheptadecanoylglycerol  (cytosol)
   Genes: bin24_SPAdes_re-assembly_contigs.fa_assembly.RAST.CDS.1411_mRNA and bin24_SPAdes_re-assembly_contigs.fa_assembly.RAST.CDS.1411

55. anteisopentadecanoyl-Diacylglycerol kinase, EC 2.7.1.107
   ATP + 1,2-Dianteisopentadecanoyl-sn-glycerol <=> ADP + 1,2-dianteisopentadecanoyl-sn-glycerol 3-phosphate  (cytosol)
   Genes: bin24_SPAdes_re-assembly_contigs.fa_assembly.RAST.CDS.271 and bin24_SPAdes_re-assembly_contigs.fa_assembly.RAST.CDS.271_mRNA

56. anteisopentadecanoyl-phosphatidate cytidylyltransferase, EC 2.7.7.41
   CTP + 1,2-dianteisopentadecanoyl-sn-glycerol 3-phosphate => PPi + H+ + CDP-1,2-dianteisopentadecanoylglycerol  (cytosol)
   Genes: bin24_SPAdes_re-assembly_contigs.fa_assembly.RAST.CDS.1411_mRNA and bin24_SPAdes_re-assembly_contigs.fa_assembly.RAST.CDS.1411

57. 9-methyl-3-oxo-decanoyl-ACP:NADP+ oxidoreductase, EC 1.1.1.0
   NADPH + H+ + 9-methyl-3-oxo-decanoyl-ACP <=> NADP + 9-methyl-3-hydroxy-decanoyl-ACP  (cytosol)
   Genes: bin24_SPAdes_re-assembly_contigs.fa_assembly.RAST.CDS.762_mRNA and bin24_SPAdes_re-assembly_contigs.fa_assembly.RAST.CDS.762

58. DNA synthesis
   0.516638 dATP + 0.516638 dGTP + 0.516638 dCTP + 0.516638 TTP => DNA + 2.06655 PPi  (cytosol)
   Genes: bin24_SPAdes_re-assembly_contigs.fa_assembly.RAST.CDS.1244 and bin24_SPAdes_re-assembly_contigs.fa_assembly.RAST.CDS.624 and bin24_SPAdes_re-assembly_contigs.fa_assembly.RAST.CDS.1098 and bin24_SPAdes_re-assembly_contigs.fa_assembly.RAST.CDS.1146_mRNA and bin24_SPAdes_re-assembly_contigs.fa_assembly.RAST.CDS.1098_mRNA and bin24_SPAdes_re-assembly_contigs.fa_assembly.RAST.CDS.624_mRNA and bin24_SPAdes_re-assembly_contigs.fa_assembly.RAST.CDS.1615_mRNA and bin24_SPAdes_re-assembly_contigs.fa_assembly.RAST.CDS.1101 and bin24_SPAdes_re-assembly_contigs.fa_assembly.RAST.CDS.1188_mRNA and bin24_SPAdes_re-assembly_contigs.fa_assembly.RAST.CDS.1749_mRNA and bin24_SPAdes_re-assembly_contigs.fa_assembly.RAST.CDS.153 and bin24_SPAdes_re-assembly_contigs.fa_assembly.RAST.CDS.955_mRNA and bin24_SPAdes_re-assembly_contigs.fa_assembly.RAST.CDS.911_mRNA and bin24_SPAdes_re-assembly_contigs.fa_assembly.RAST.CDS.1607 and bin24_SPAdes_re-assembly_contigs.fa_assembly.RAST.CDS.1244_mRNA and bin24_SPAdes_re-assembly_contigs.fa_assembly.RAST.CDS.911 and bin24_SPAdes_re-assembly_contigs.fa_assembly.RAST.CDS.1101_mRNA and bin24_SPAdes_re-assembly_contigs.fa_assembly.RAST.CDS.1495 and bin24_SPAdes_re-assembly_contigs.fa_assembly.RAST.CDS.1607_mRNA and bin24_SPAdes_re-assembly_contigs.fa_assembly.RAST.CDS.1146 and bin24_SPAdes_re-assembly_contigs.fa_assembly.RAST.CDS.985 and bin24_SPAdes_re-assembly_contigs.fa_assembly.RAST.CDS.1615 and bin24_SPAdes_re-assembly_contigs.fa_assembly.RAST.CDS.1495_mRNA and bin24_SPAdes_re-assembly_contigs.fa_assembly.RAST.CDS.1749 and bin24_SPAdes_re-assembly_contigs.fa_assembly.RAST.CDS.13 and bin24_SPAdes_re-assembly_contigs.fa_assembly.RAST.CDS.13_mRNA and bin24_SPAdes_re-assembly_contigs.fa_assembly.RAST.CDS.825 and bin24_SPAdes_re-assembly_contigs.fa_assembly.RAST.CDS.153_mRNA and bin24_SPAdes_re-assembly_contigs.fa_assembly.RAST.CDS.825_mRNA and bin24_SPAdes_re-assembly_contigs.fa_assembly.RAST.CDS.985_mRNA and bin24_SPAdes_re-assembly_contigs.fa_assembly.RAST.CDS.1188 and bin24_SPAdes_re-assembly_contigs.fa_assembly.RAST.CDS.955

59. beta-glucosidase (methyl-alpha-D-glucoside), EC 3.2.1.21
   H2O + alpha-Methyl-D-glucoside <=> D-Glucose + Methanol  (cytosol)
   Genes: bin24_SPAdes_re-assembly_contigs.fa_assembly.RAST.CDS.1063 and bin24_SPAdes_re-assembly_contigs.fa_assembly.RAST.CDS.1065 and bin24_SPAdes_re-assembly_contigs.fa_assembly.RAST.CDS.599_mRNA and bin24_SPAdes_re-assembly_contigs.fa_assembly.RAST.CDS.599 and bin24_SPAdes_re-assembly_contigs.fa_assembly.RAST.CDS.1063_mRNA and bin24_SPAdes_re-assembly_contigs.fa_assembly.RAST.CDS.1065_mRNA

60. beta-glucosidase, EC 3.2.1.21
   H2O + beta-Methylglucoside <=> D-Glucose + Methanol  (cytosol)
   Genes: bin24_SPAdes_re-assembly_contigs.fa_assembly.RAST.CDS.1063 and bin24_SPAdes_re-assembly_contigs.fa_assembly.RAST.CDS.1065 and bin24_SPAdes_re-assembly_contigs.fa_assembly.RAST.CDS.599_mRNA and bin24_SPAdes_re-assembly_contigs.fa_assembly.RAST.CDS.599 and bin24_SPAdes_re-assembly_contigs.fa_assembly.RAST.CDS.1063_mRNA and bin24_SPAdes_re-assembly_contigs.fa_assembly.RAST.CDS.1065_mRNA

61. peptide-methionine:thioredoxin-disulfide S-oxidoreductase, EC 1.8.4.12
   H2O + trdox + Peptide-L-methionine <=> trdrd + Peptide-L-methionine (R)-S-oxide  (cytosol)
   Genes: bin24_SPAdes_re-assembly_contigs.fa_assembly.RAST.CDS.1466

62. 6-methyl-3-oxo-heptanoyl-ACP:NADP+ oxidoreductase, EC 1.1.1.0
   NADPH + H+ + 6-methyl-3-oxo-heptanoyl-ACP <=> NADP + 6-methyl-3-hydroxy-heptanoyl-ACP  (cytosol)
   Genes: bin24_SPAdes_re-assembly_contigs.fa_assembly.RAST.CDS.762_mRNA and bin24_SPAdes_re-assembly_contigs.fa_assembly.RAST.CDS.762

63. 1,4-alpha-glucan-branching enzyme
   Phosphate + Glycogen <=> Glucose-1-phosphate + glycogen(n-1)  (cytosol)
   Genes: bin24_SPAdes_re-assembly_contigs.fa_assembly.RAST.CDS.1145_mRNA and bin24_SPAdes_re-assembly_contigs.fa_assembly.RAST.CDS.1145

64. mRNA synthesis
   0.524496 ATP + 0.644609 GTP + 0.400378 CTP + 0.432409 UTP => mRNA + 2.00189 PPi  (cytosol)
   Genes: bin24_SPAdes_re-assembly_contigs.fa_assembly.RAST.CDS.19_mRNA and bin24_SPAdes_re-assembly_contigs.fa_assembly.RAST.CDS.1100 and bin24_SPAdes_re-assembly_contigs.fa_assembly.RAST.CDS.1243 and bin24_SPAdes_re-assembly_contigs.fa_assembly.RAST.CDS.719_mRNA and bin24_SPAdes_re-assembly_contigs.fa_assembly.RAST.CDS.910 and bin24_SPAdes_re-assembly_contigs.fa_assembly.RAST.CDS.869_mRNA and bin24_SPAdes_re-assembly_contigs.fa_assembly.RAST.CDS.719 and bin24_SPAdes_re-assembly_contigs.fa_assembly.RAST.CDS.869 and bin24_SPAdes_re-assembly_contigs.fa_assembly.RAST.CDS.530 and bin24_SPAdes_re-assembly_contigs.fa_assembly.RAST.CDS.530_mRNA and bin24_SPAdes_re-assembly_contigs.fa_assembly.RAST.CDS.910_mRNA and bin24_SPAdes_re-assembly_contigs.fa_assembly.RAST.CDS.19 and bin24_SPAdes_re-assembly_contigs.fa_assembly.RAST.CDS.1100_mRNA and bin24_SPAdes_re-assembly_contigs.fa_assembly.RAST.CDS.1243_mRNA

65. 8-methyl-3-oxo-decanoyl-ACP:NADP+ oxidoreductase, EC 1.1.1.0
   NADPH + H+ + 8-methyl-3-oxo-decanoyl-ACP <=> NADP + 8-methyl-3-hydroxy-decanoyl-ACP  (cytosol)
   Genes: bin24_SPAdes_re-assembly_contigs.fa_assembly.RAST.CDS.762_mRNA and bin24_SPAdes_re-assembly_contigs.fa_assembly.RAST.CDS.762

66. 4-methyl-3-oxo-hexanoyl-ACP:NADP+ oxidoreductase, EC 1.1.1.0
   NADPH + H+ + 4-methyl-3-oxo-hexanoyl-ACP <=> NADP + 4-methyl-3-hydroxy-hexanoyl-ACP  (cytosol)
   Genes: bin24_SPAdes_re-assembly_contigs.fa_assembly.RAST.CDS.762_mRNA and bin24_SPAdes_re-assembly_contigs.fa_assembly.RAST.CDS.762

67. isotetradecanoyl-Diacylglycerol kinase, EC 2.7.1.107
   ATP + 1,2-Diisotetradecanoyl-sn-glycerol <=> ADP + 1,2-diisotetradecanoyl-sn-glycerol 3-phosphate  (cytosol)
   Genes: bin24_SPAdes_re-assembly_contigs.fa_assembly.RAST.CDS.271 and bin24_SPAdes_re-assembly_contigs.fa_assembly.RAST.CDS.271_mRNA

68. isotetradecanoyl-phosphatidate cytidylyltransferase, EC 2.7.7.41
   CTP + 1,2-diisotetradecanoyl-sn-glycerol 3-phosphate => PPi + H+ + CDP-1,2-diisotetradecanoylglycerol  (cytosol)
   Genes: bin24_SPAdes_re-assembly_contigs.fa_assembly.RAST.CDS.1411_mRNA and bin24_SPAdes_re-assembly_contigs.fa_assembly.RAST.CDS.1411

69. 10-methyl-3-oxo-dodecanoyl-ACP:NADP+ oxidoreductase, EC 1.1.1.0
   NADPH + H+ + 10-methyl-3-oxo-dodecanoyl-ACP <=> NADP + 10-methyl-3-hydroxy-dodecanoyl-ACP  (cytosol)
   Genes: bin24_SPAdes_re-assembly_contigs.fa_assembly.RAST.CDS.762_mRNA and bin24_SPAdes_re-assembly_contigs.fa_assembly.RAST.CDS.762

70. 12-methyl-3-oxo-tridecanoyl-ACP:NADP+ oxidoreductase, EC 1.1.1.0
   NADPH + H+ + 12-methyl-3-oxo-tridecanoyl-ACP <=> NADP + 12-methyl-3-hydroxy-tridecanoyl-ACP  (cytosol)
   Genes: bin24_SPAdes_re-assembly_contigs.fa_assembly.RAST.CDS.762_mRNA and bin24_SPAdes_re-assembly_contigs.fa_assembly.RAST.CDS.762

71. [c0], EC 1.17.98.3
   Formate + 2 H+ + Oxidized-Factor-F420 <=> CO2 + Reduced-Factor-F420  (cytosol)
   Genes: bin24_SPAdes_re-assembly_contigs.fa_assembly.RAST.CDS.480 and bin24_SPAdes_re-assembly_contigs.fa_assembly.RAST.CDS.480_mRNA

72. trans,trans,cis-geranylgeranyl-diphosphate:isopentenyl-diphosphategeranylgeranylcistransferase, EC 2.5.1.31, 2.5.1.-
   Isopentenyldiphosphate + trans,trans,cis-Geranylgeranyl diphosphate => PPi + H+ + ditrans,dicis-Pentaprenyl diphosphate  (cytosol)
   Genes: bin24_SPAdes_re-assembly_contigs.fa_assembly.RAST.CDS.1412 and bin24_SPAdes_re-assembly_contigs.fa_assembly.RAST.CDS.1412_mRNA

73. ditrans,dicis-pentaprenyl-diphosphate:isopentenyl-diphosphatepentaprenylcistransferase, EC 2.5.1.31, 2.5.1.-
   Isopentenyldiphosphate + ditrans,dicis-Pentaprenyl diphosphate => PPi + H+ + ditrans,tricis-Hexaprenyl diphosphate  (cytosol)
   Genes: bin24_SPAdes_re-assembly_contigs.fa_assembly.RAST.CDS.1412 and bin24_SPAdes_re-assembly_contigs.fa_assembly.RAST.CDS.1412_mRNA

74. ditrans,tricis-hexaprenyl-diphosphate:isopentenyl-diphosphatehexaprenylcistransferase, EC 2.5.1.31, 2.5.1.-
   Isopentenyldiphosphate + ditrans,tricis-Hexaprenyl diphosphate => PPi + H+ + ditrans,tetracis-Heptaprenyl diphosphate  (cytosol)
   Genes: bin24_SPAdes_re-assembly_contigs.fa_assembly.RAST.CDS.1412 and bin24_SPAdes_re-assembly_contigs.fa_assembly.RAST.CDS.1412_mRNA

75. ditrans,tetracis-heptaprenyl-diphosphate:isopentenyl-diphosphateheptaprenylcistransferase, EC 2.5.1.31, 2.5.1.-
   Isopentenyldiphosphate + ditrans,tetracis-Heptaprenyl diphosphate => PPi + H+ + ditrans,pentacis-Octaprenyl diphosphate  (cytosol)
   Genes: bin24_SPAdes_re-assembly_contigs.fa_assembly.RAST.CDS.1412 and bin24_SPAdes_re-assembly_contigs.fa_assembly.RAST.CDS.1412_mRNA

76. ditrans,pentacis-octaprenyl-diphosphate:isopentenyl-diphosphateoctaprenylcistransferase, EC 2.5.1.31, 2.5.1.-
   Isopentenyldiphosphate + ditrans,pentacis-Octaprenyl diphosphate => PPi + H+ + ditrans,hexacis-Nonaprenyl diphosphate  (cytosol)
   Genes: bin24_SPAdes_re-assembly_contigs.fa_assembly.RAST.CDS.1412 and bin24_SPAdes_re-assembly_contigs.fa_assembly.RAST.CDS.1412_mRNA

77. ditrans,hexacis-nonaprenyl-diphosphate:isopentenyl-diphosphatenonaprenylcistransferase, EC 2.5.1.31, 2.5.1.-
   Isopentenyldiphosphate + ditrans,hexacis-Nonaprenyl diphosphate => PPi + H+ + all trans Decaprenyl diphosphate  (cytosol)
   Genes: bin24_SPAdes_re-assembly_contigs.fa_assembly.RAST.CDS.1412 and bin24_SPAdes_re-assembly_contigs.fa_assembly.RAST.CDS.1412_mRNA

78. di-trans,poly-cis-decaprenyl-diphosphate:isopentenyl-diphosphate undecaprenylcistransferase, EC 2.5.1.31, 2.5.1.-
   Isopentenyldiphosphate + all trans Decaprenyl diphosphate => PPi + H+ + Bactoprenyl diphosphate  (cytosol)
   Genes: bin24_SPAdes_re-assembly_contigs.fa_assembly.RAST.CDS.1412 and bin24_SPAdes_re-assembly_contigs.fa_assembly.RAST.CDS.1412_mRNA

79. rxn04132
   H2O + 5-Hydroxyisourate => CO2 + H+ + (R)-Allantoin  (cytosol)

80. rxn04133
   H2O + 5-Hydroxyisourate => CO2 + H+ + Allantoin  (cytosol)

81. RXN-13329
   NH3 + Glyoxalate => H2O + Iminoglycine  (cytosol)

82. Spermidine synthase
   S-Adenosyl-L-methionine + Putrescine => CO2 + 5-Methylthioadenosine + Spermidine  (cytosol)

83. 2-Methylpropanoyl-CoA CoA-carbonylmutase, EC 5.4.99.13
   Butyryl-CoA => Isobutyryl-CoA  (cytosol)

84. rxn12008, EC 2.5.1.-
   all-trans-Heptaprenyl diphosphate + Isopentenyldiphosphate => Farnesylfarnesylgeraniol + PPi + H+  (cytosol)

85. stearoyl-cardiolipin synthase
   2 Phosphatidylglycerol dioctadecanoyl => Glycerol + Stearoylcardiolipin (B. subtilis)  (cytosol)

86. 2-methyl-branched-chain-acyl-CoA:NAD+ 2-oxidoreductase, EC 1.3.1.52
   NADH + H+ + Tiglyl-CoA => NAD + 2-Methylbutyryl-CoA  (cytosol)